AGORA2 Clostridium clostridioforme 90A4: Thiamine metabolism
Organism: Clostridium clostridioforme 90A4
13 reactions and 21 genes.

1. 4-amino-5-hydroxymethyl-2-methylpyrimidine synthetase
   5-amino-1-(5-phospho-D-ribosyl)imidazole + H2O → 4-Amino-5-hydroxymethyl-2-methylpyrimidine + glycolaldehyde + 0.5 O2 + phosphate  (cytosol)
   Genes: HMPREF1081_RS26585

2. hydroxymethylpyrimidine kinase (ATP), EC 2.7.1.49
   4-Amino-5-hydroxymethyl-2-methylpyrimidine + ATP → 4-Amino-2-methyl-5-phosphomethylpyrimidine + ADP + H+  (cytosol)
   Genes: HMPREF1081_RS20335

3. phosphomethylpyrimidine kinase, EC 2.7.4.7
   4-Amino-2-methyl-5-phosphomethylpyrimidine + ATP → 2-Methyl-4-amino-5-hydroxymethylpyrimidine diphosphate + ADP  (cytosol)
   Genes: 999405.4.1465_18.peg

4. thiamine-phosphate diphosphorylase, EC 2.5.1.3
   2-Methyl-4-amino-5-hydroxymethylpyrimidine diphosphate + 4-Methyl-5-(2-phosphoethyl)-thiazole + H+ → Diphosphate + Thiamin monophosphate  (cytosol)
   Genes: HMPREF1081_RS15785

5. Thiamine-phosphate diphosphorylase
   2-Methyl-4-amino-5-hydroxymethylpyrimidine diphosphate + 4-Methyl-5-[2-(phosphonooxy)ethyl]-1,3-thiazole-2-carboxylate + 2 H+ ⇌ CO2 + Diphosphate + Thiamin monophosphate  (cytosol)
   Genes: 999405.4.1004_5.peg

6. 4-amino-2-methyl-5-phosphomethylpyrimidine synthetase
   5-amino-1-(5-phospho-D-ribosyl)imidazole + H2O + NAD+ → 4-Amino-2-methyl-5-phosphomethylpyrimidine + 2 Formate + 3 H+ + NADH  (cytosol)

7. 4-amino-2-methyl-5-phosphomethylpyrimidine synthetase
   5-amino-1-(5-phospho-D-ribosyl)imidazole + S-Adenosyl-L-methionine → 4-Amino-2-methyl-5-phosphomethylpyrimidine + carbon monoxide + 5-Deoxyadenosine + Formate + 2 H+ + L-methionine  (cytosol)
   Genes: 999405.4.2628_16.peg

8. tRNA uracil 4-sulfurtransferase
   Adenylyl-[ThiS protein] + S-sulfanylcysteine-[IscS protein] + NADPH ⇌ AMP + HS-[IscS protein] + NADP+ + Thiocarboxy-[ThiS protein]  (cytosol)
   Genes: 999405.4.1428_21.peg

9. Thiamine-Triphosphatase, EC 3.6.1.28
   H2O + thiamine(1+) triphosphate(4-) → H+ + phosphate + Thiamine diphosphate  (cytosol)
   Genes: WP_002583533.1

10. thiazole phosphate synthesis
   ATP + L-cysteine + 1-deoxy-D-xylulose 5-phosphate + L-tyrosine → 4-Hydroxy-benzyl alcohol + 4-Methyl-5-(2-phosphoethyl)-thiazole + L-alanine + AMP + CO2 + H2O + H+ + Diphosphate  (cytosol)
   Genes: unknown genes and (WP_002584565.1 or WP_002586218.1 or HMPREF1081_RS00575 or HMPREF1081_RS20160 or HMPREF1081_RS07720 or HMPREF1081_RS05540) and unknown gene

11. Thiamin Pyrophosphokinase (Ec 2.7.6.2)
   ATP + Thiamin → AMP + H+ + Thiamine diphosphate  (cytosol)
   Genes: HMPREF1081_RS13690

12. thiaminase, EC 3.5.99.2
   H2O + Thiamin → 4-Amino-5-hydroxymethyl-2-methylpyrimidine + 4-Methyl-5-(2-hydroxyethyl)-thiazole + H+  (cytosol)
   Genes: WP_002585420.1 or HMPREF1081_RS05210 or HMPREF1081_RS13005 or WP_002584502.1

13. hydroxyethylthiazole kinase, EC 2.7.1.50
   4-Methyl-5-(2-hydroxyethyl)-thiazole + ATP → 4-Methyl-5-(2-phosphoethyl)-thiazole + ADP + H+  (cytosol)
   Genes: HMPREF1081_RS15780 or WP_002585579.1